Pentose and glucuronate interconversions in Streptococcus pneumoniae GA17301
Subsystem of AGORA2 Streptococcus pneumoniae GA17301, a genome-scale metabolic model of Streptococcus pneumoniae GA17301, version 2.01. It holds 6 reactions and 4 genes.

reaction | equation | compartment | EC | gene rule | PMID
ABTOXy: L-arabinitol:NADP oxidoreductase | L-arabinitol + NADP+ <-> L-arabinose + H+ + NADPH | cytosol | 1.1.1.21 | CN45_RS09960 | -
ARAI: L-arabinose isomerase | L-arabinose <-> L-Ribulose | cytosol | 5.3.1.4 | - | -
DDGLK: 2-dehydro-3-deoxygluconokinase | 2-Dehydro-3-deoxy-D-gluconate + ATP -> 2-Dehydro-3-deoxy-D-gluconate 6-phosphate + ADP + H+ | cytosol | 2.7.1.178, 2.7.1.45 | CN45_RS04720 | -
RB5PE: L-ribulose-5-phosphate 3-epimerase | L-Ribulose 5-phosphate <-> L-Xylulose 5-phosphate | cytosol | 5.1.3.22, 5.-.-.- | 760785.3.1956_38.peg | -
RBP4E: L-ribulose-phosphate 4-epimerase | L-Ribulose 5-phosphate <-> D-xylulose 5-phosphate(2-) | cytosol | 5.1.3.4 | CN45_RS12920 | -
XYLI1: xylose isomerase | aldehydo-D-xylose <-> D-xylulose | cytosol | 5.3.1.5 | - | -

Genes: CN45_RS09960, CN45_RS04720, 760785.3.1956_38.peg, CN45_RS12920